A KEGG organism pathway
Organism: Bradyrhizobium sp. 62B (Prokaryotes > Bacteria > Alphaproteobacteria > Bradyrhizobium)
The steps and any description are KEGG's general ones. This genome's genes are matched to them by orthology.
Only part of this genome's gene assignments is listed here.

[Genes]
* mraY (ML401_26945): phospho-N-acetylmuramoyl-pentapeptide-transferase [K01000; EC 2.7.8.13]
* alr (ML401_18535): alanine racemase [K01775; EC 5.1.1.1]
* ML401_26915: D-alanine--D-alanine ligase [K01921; EC 6.3.2.4]
* murF (ML401_26950): UDP-N-acetylmuramoyl-tripeptide--D-alanyl-D-alanine ligase [K01929; EC 6.3.2.10]
* murG (ML401_26930): UDP-N-acetylglucosamine--N-acetylmuramyl-(pentapeptide) pyrophosphoryl-undecaprenol N-acetylglucosamine transferase [K02563; EC 2.4.1.227]

The pathway described above: Vancomycin resistance - Bradyrhizobium sp. 62B
KEGG pathway bray01502
Class: Human Diseases > Drug resistance: antimicrobial

Vancomycin (VCM) is a glycopeptide antibiotic agent that inhibits the synthesis of peptidolgycan in the production of bacterial cell walls. It is active in most Gram-positive bacteria and acts by binding to the D-Ala-D-Ala C-terminus of pentapeptide, thus blocking the addition of subunits to the peptidoglycan backbone. The resistance to VCM was first described among enterococci in the late 1980s in Europe. Subsequently, vancomycin-resistant enteococci (VRE) have been observed in many countries. The genes encoding resistance are carried on plasmids that can tranfer themselves from cell to cell and on tranponsons that can jump from plamids to the chromosome. Up to now, at least six resistance operon types are characterized, namely VanA, VanB, VanC, VanD, VanE and VanG. The VanA and VanB operons are detected on plasmids or in the chromosome, whereas the rest are found in the chromosome. In addition, Streptomyces, which is non-pathogenic, non-glycopeptide-producing actinomycete, also shows high-level resistance to VCM. In Streptomyces, novel genes (vanK and vanJ) are characterized with no counterparts found in the resistance clusters of pathogenic bacteria. The expression of vancomycin resistance pathway is induced by the VanS-VanR two component system, and D-Ala-D-Lac or D-Ala-D-Ser dipsipeptides are formed in place of D-Ala-D-Ala dipeptide. Thus, VCM cannot bind to pentadepsipeptide[D-Lac] or pentadepsipeptide[D-Ser]. The D-Ala-D-Lac variation shows high levels of resistance to VCM, especially in VanA type, wheras the D-Ala-D-Ser variation shows low levels of resistance. The modified pepidoglycan can interact with cross-linking enzymes (PBPs), thus cell wall is successfully formed.
